Glycerophospholipid metabolism in Helicobacter pylori R038b
Subsystem of AGORA2 Helicobacter pylori R038b, a genome-scale metabolic model of Helicobacter pylori R038b, version 2.01. It holds 143 reactions and 31 genes.
Reactions are grouped by the subsystem they have in other AGORA2 strains.

1. S-adenosylhomocysteine nucleosidase (AHCYSNS), EC 3.2.2.9
   S-Adenosyl-L-homocysteine + H2O => Adenine + S-Ribosyl-L-homocysteine  (cytoplasm)

2. 14-methyl-hexa-decanoyl-ACP[acyl-carrier-protein] transferase (AIHPDCOATA), EC 2.3.1.180
   14-methyl-hexa-decanoyl-ACP + CoA <=> acyl carrier protein + fa12coa,Anteiso-C17:0 CoA Anteisoheptadecanoyl-CoA  (cytoplasm)
   Genes: OUM_RS03345 or WP_001200481.1

3. 2-methylbutanoyl-CoA[acyl-carrier-protein] transferase (2MBCOATA), EC 2.3.1.180
   2-methylbutanoyl-CoA(4-) + acyl carrier protein <=> 2-methylbutanoyl-ACP,2-methylbutyryl-ACP + CoA  (cytoplasm)
   Genes: OUM_RS03345 or WP_001200481.1

4. 12-methyl-tetra-decanoyl-ACP[acyl-carrier-protein] transferase (AIPDCOATA), EC 2.3.1.180
   12-methyl-tetra-decanoyl-ACP + CoA <=> acyl carrier protein + fa4coa,Anteiso-C15:0 CoA Anteisopentadecanoyl-CoA  (cytoplasm)
   Genes: WP_001200481.1 or OUM_RS03345

5. 2-methylpropionyl-CoA[acyl-carrier-protein] transferase (IBCOATA), EC 2.3.1.180
   acyl carrier protein + isobutyryl-CoA(4-) <=> 2-methylpropionyl-ACP,isobutyryl-ACP + CoA  (cytoplasm)
   Genes: WP_001200481.1 or OUM_RS03345

6. 14-methyl-pentadecanoyl-ACP[acyl-carrier-protein] transferase (IHDCOATA), EC 2.3.1.180
   14-methyl-pentadecanoyl-ACP + CoA <=> acyl carrier protein + fa6coa,Iso-C16:0 CoA Isohexadecanoyl-CoA  (cytoplasm)
   Genes: OUM_RS03345 or WP_001200481.1

7. 15-methyl-hexa-decanoyl-ACP[acyl-carrier-protein] transferase (IHPDCOATA), EC 2.3.1.180
   15-methyl-hexa-decanoyl-ACP + CoA <=> acyl carrier protein + fa11coa, Iso-C17:0 CoA Isoheptadecanoyl-CoA  (cytoplasm)
   Genes: OUM_RS03345 or WP_001200481.1

8. 13-methyl-tetra-decanoyl-ACP[acyl-carrier-protein] transferase (IPDCOATA), EC 2.3.1.180
   13-methyl-tetra-decanoyl-ACP + CoA <=> acyl carrier protein + fa3coa,Iso-C15:0 CoA Isopentadecanoyl-CoA  (cytoplasm)
   Genes: WP_001200481.1 or OUM_RS03345

9. 12-methyl-tridecanoyl-ACP[acyl-carrier-protein] transferase (ITDCOATA), EC 2.3.1.180
   12-methyl-tridecanoyl-ACP + CoA <=> acyl carrier protein + fa1coa,Iso-C14:0 CoA Isotetradecanoyl-CoA  (cytoplasm)
   Genes: WP_001200481.1 or OUM_RS03345

10. 3-methylbutanoyl-CoA[acyl-carrier-protein] transferase (IVCOATA), EC 2.3.1.180
   acyl carrier protein + Isovaleryl-CoA <=> 3-methylbutanoyl-ACP,isovaleryl-ACP + CoA  (cytoplasm)
   Genes: WP_001200481.1 or OUM_RS03345

11. Malonyl CoAacyl carrier protein S malonyltransferase (MACPMT)
   acyl carrier protein + Malonyl-CoA => CoA + Malonyl-[acyl-carrier protein]  (cytoplasm)
   Genes: WP_001200481.1 or OUM_RS03345

12. hexadecanoyl-ACP[acyl-carrier-protein] transferase (PMTCOATA), EC 2.3.1.180
   CoA + Palmitoyl-ACP (n-C16:0ACP) <=> acyl carrier protein + Palmitoyl-CoA (n-C16:0CoA)  (cytoplasm)
   Genes: WP_001200481.1 or OUM_RS03345

13. stearyl-ACP[acyl-carrier-protein] transferase (STCOATA), EC 2.3.1.180
   CoA + Octadecanoyl-ACP (n-C18:0ACP) <=> acyl carrier protein + Stearoyl-CoA (n-C18:0CoA)  (cytoplasm)
   Genes: OUM_RS03345 or WP_001200481.1

14. tetradecanoyl-ACP[acyl-carrier-protein] transferase (TDCOATA), EC 2.3.1.180
   CoA + Myristoyl-ACP (n-C14:0ACP) <=> acyl carrier protein + Tetradecanoyl-CoA (n-C14:0CoA)  (cytoplasm)
   Genes: OUM_RS03345 or WP_001200481.1

15. myristoyl-1-acylglycerol-3-phosphate O-acyltransferase (ACOAAGPAT140), EC 2.3.1.51
   1-tetradecanoyl-sn-glycerol 3-phosphate + Tetradecanoyl-CoA (n-C14:0CoA) => CoA + 1,2-ditetradecanoyl-sn-glycerol 3-phosphate  (cytoplasm)
   Genes: WP_000841633.1 or OUM_RS09380

16. CDP-diacylglycerol synthetase (n-C14:0) (DASYN140), EC 2.7.7.41
   CTP + H+ + 1,2-ditetradecanoyl-sn-glycerol 3-phosphate => CDP-1,2-ditetradecanoylglycerol + Diphosphate  (cytoplasm)
   Genes: WP_000656899.1 or OUM_RS03940

17. CDP-Diacylglycerol pyrophostatase (n-C14:0) (CDAPPA140), EC 3.6.1.26
   CDP-1,2-ditetradecanoylglycerol + H2O => CMP + 2 H+ + 1,2-ditetradecanoyl-sn-glycerol 3-phosphate  (cytoplasm)
   Genes: OUM_RS07405

18. Phosphatidylglycerol synthase (n-C14:0) (PGSA140), EC 2.7.8.5
   CDP-1,2-ditetradecanoylglycerol + Glycerol 3-phosphate => CMP + H+ + Phosphatidylglycerophosphate (ditetradecanoyl, n-C14:0)  (cytoplasm)
   Genes: WP_000866197.1 or OUM_RS05005

19. phosphatidylglycerol phosphate phosphatase (n-C14:0) (PGPP140), EC 3.1.3.27
   H2O + Phosphatidylglycerophosphate (ditetradecanoyl, n-C14:0) => Phosphatidylglycerol (ditetradecanoyl, n-C14:0) + phosphate  (cytoplasm)
   Genes: OUM_RS06750 or WP_000357332.1

20. Phosphatidylserine syntase (n-C14:0) (PSSA140), EC 2.7.8.8
   CDP-1,2-ditetradecanoylglycerol + L-serine => CMP + H+ + phosphatidylserine (ditetradecanoyl, n-C14:0)  (cytoplasm)
   Genes: OUM_RS04700 or WP_001122199.1

21. Phosphatidylserine decarboxylase (n-C14:0) (PSD140), EC 4.1.1.65
   H+ + phosphatidylserine (ditetradecanoyl, n-C14:0) => CO2 + phosphatidylethanolamine (ditetradecanoyl, n-C14:0)  (cytoplasm)
   Genes: WP_000226192.1

22. stearoyl-1-acylglycerol-3-phosphate O-acyltransferase (ACOAAGPAT180), EC 2.3.1.51
   1-octadecanoyl-sn-glycerol 3-phosphate + Stearoyl-CoA (n-C18:0CoA) => CoA + 1,2-dioctadecanoyl-sn-glycerol 3-phosphate  (cytoplasm)
   Genes: WP_000841633.1 or OUM_RS09380

23. CDP-diacylglycerol synthetase (n-C18:0) (DASYN180), EC 2.7.7.41
   CTP + H+ + 1,2-dioctadecanoyl-sn-glycerol 3-phosphate => CDP-1,2-dioctadecanoylglycerol + Diphosphate  (cytoplasm)
   Genes: WP_000656899.1 or OUM_RS03940

24. CDP-Diacylglycerol pyrophostatase (n-C18:0) (CDAPPA180), EC 3.6.1.26
   CDP-1,2-dioctadecanoylglycerol + H2O => CMP + 2 H+ + 1,2-dioctadecanoyl-sn-glycerol 3-phosphate  (cytoplasm)
   Genes: OUM_RS07405

25. Phosphatidylglycerol synthase (n-C18:0) (PGSA180), EC 2.7.8.5
   CDP-1,2-dioctadecanoylglycerol + Glycerol 3-phosphate => CMP + H+ + Phosphatidylglycerophosphate (dioctadecanoyl, n-C18:0)  (cytoplasm)
   Genes: WP_000866197.1 or OUM_RS05005

26. phosphatidylglycerol phosphate phosphatase (n-C18:0) (PGPP180), EC 3.1.3.27
   H2O + Phosphatidylglycerophosphate (dioctadecanoyl, n-C18:0) => Phosphatidylglycerol (dioctadecanoyl, n-C18:0) + phosphate  (cytoplasm)
   Genes: OUM_RS06750 or WP_000357332.1

27. stearoyl-cardiolipin synthase (CLPNS180), EC 2.7.8.-
   2 Phosphatidylglycerol (dioctadecanoyl, n-C18:0) <=> cardiolipin (tetraoctadecanoyl, n-C18:0) + Glycerol  (cytoplasm)

28. anteisoheptadecanoyl-cardiolipin synthase (CLPNSAI17), EC 2.7.8.-
   2 Phosphatidylglycerol (14-methyl-hexadecanoyl, anteiso-C17) <=> cardiolipin (14-methyl-hexadecanoyl, anteiso-C17) + Glycerol  (cytoplasm)

29. isoheptadecanoyl-cardiolipin synthase (CLPNSI17), EC 2.7.8.-
   2 Phosphatidylglycerol (15-methyl-hexadecanoyl, iso-C17) <=> cardiolipin (15-methyl-hexadecanoyl, iso-C17) + Glycerol  (cytoplasm)

30. Glycerol Kinase (GLYK), EC 2.7.1.30
   ATP + Glycerol => ADP + Glycerol 3-phosphate + H+  (cytoplasm)

31. glycerol-3-phosphate acyltransferase (C12:0) (G3PAT120), EC 2.3.1.15
   Dodecanoyl-ACP (n-C12:0ACP) + Glycerol 3-phosphate => 1-acyl-sn-glycerol 3-phosphate(2-) + acyl carrier protein  (cytoplasm)
   Genes: WP_001875945.1 or (OUM_RS10115 and OUM_RS03870)

32. 1-tetradecanoyl-sn-glycerol 3-phosphate O-acyltransferase (n-C12:0) (AGPAT120), EC 2.3.1.51
   1-acyl-sn-glycerol 3-phosphate(2-) + Dodecanoyl-ACP (n-C12:0ACP) => acyl carrier protein + 1,2-didodecanoyl-sn-glycerol 3-phosphate  (cytoplasm)
   Genes: WP_000841633.1 or OUM_RS09380

33. CDP-diacylglycerol synthetase (n-C12:0) (DASYN120), EC 2.7.7.41
   CTP + H+ + 1,2-didodecanoyl-sn-glycerol 3-phosphate => CDP-1,2-didodecanoylglycerol + Diphosphate  (cytoplasm)
   Genes: WP_000656899.1 or OUM_RS03940

34. CDP-Diacylglycerol pyrophostatase (n-C12:0) (CDAPPA120), EC 3.6.1.26
   CDP-1,2-didodecanoylglycerol + H2O => CMP + 2 H+ + 1,2-didodecanoyl-sn-glycerol 3-phosphate  (cytoplasm)
   Genes: OUM_RS07405

35. Phosphatidylglycerol synthase (n-C12:0) (PGSA120), EC 2.7.8.5
   CDP-1,2-didodecanoylglycerol + Glycerol 3-phosphate => CMP + H+ + Phosphatidylglycerophosphate (didodecanoyl, n-C12:0)  (cytoplasm)
   Genes: OUM_RS05005 or WP_000866197.1

36. phosphatidylglycerol phosphate phosphatase (n-C14:0) (PGPP120), EC 3.1.3.27
   H2O + Phosphatidylglycerophosphate (didodecanoyl, n-C12:0) => Phosphatidylglycerol (didodecanoyl, n-C12:0) + phosphate  (cytoplasm)
   Genes: WP_000357332.1 or OUM_RS06750

37. Phosphatidylserine syntase (n-C12:0) (PSSA120), EC 2.7.8.8
   CDP-1,2-didodecanoylglycerol + L-serine => CMP + H+ + phosphatidylserine (didodecanoyl, n-C12:0)  (cytoplasm)
   Genes: WP_001122199.1 or OUM_RS04700

38. Phosphatidylserine decarboxylase (n-C12:0) (PSD120), EC 4.1.1.65
   H+ + phosphatidylserine (didodecanoyl, n-C12:0) => CO2 + phosphatidylethanolamine (didodecanoyl, n-C12:0)  (cytoplasm)
   Genes: WP_000226192.1

39. glycerol-3-phosphate acyltransferase (C14:0) (G3PAT140), EC 2.3.1.15
   Glycerol 3-phosphate + Myristoyl-ACP (n-C14:0ACP) => 1-tetradecanoyl-sn-glycerol 3-phosphate + acyl carrier protein  (cytoplasm)
   Genes: WP_001875945.1 or (OUM_RS03870 and OUM_RS10115)

40. 1-tetradecanoyl-sn-glycerol 3-phosphate O-acyltransferase (n-C14:0) (AGPAT140), EC 2.3.1.51
   1-tetradecanoyl-sn-glycerol 3-phosphate + Myristoyl-ACP (n-C14:0ACP) => acyl carrier protein + 1,2-ditetradecanoyl-sn-glycerol 3-phosphate  (cytoplasm)
   Genes: WP_000841633.1 or OUM_RS09380

41. glycerol-3-phosphate acyltransferase (C14:1) (G3PAT141), EC 2.3.1.15
   Glycerol 3-phosphate + cis-tetradec-7-enoyl-[acyl-carrier protein] (n-C14:1) => 1-tetradec-7-enoyl-sn-glycerol 3-phosphate + acyl carrier protein  (cytoplasm)
   Genes: WP_001875945.1 or (OUM_RS03870 and OUM_RS10115)

42. 1-tetradec-7-enoyl-sn-glycerol 3-phosphate O-acyltransferase (n-C14:1) (AGPAT141), EC 2.3.1.51
   1-tetradec-7-enoyl-sn-glycerol 3-phosphate + cis-tetradec-7-enoyl-[acyl-carrier protein] (n-C14:1) => acyl carrier protein + 1,2-ditetradec-7-enoyl-sn-glycerol 3-phosphate  (cytoplasm)
   Genes: WP_000841633.1 or OUM_RS09380

43. CDP-diacylglycerol synthetase (n-C14:1) (DASYN141), EC 2.7.7.41
   CTP + H+ + 1,2-ditetradec-7-enoyl-sn-glycerol 3-phosphate => CDP-1,2-ditetradec-7-enoylglycerol + Diphosphate  (cytoplasm)
   Genes: OUM_RS03940 or WP_000656899.1

44. CDP-Diacylglycerol pyrophostatase (n-C14:1) (CDAPPA141), EC 3.6.1.26
   CDP-1,2-ditetradec-7-enoylglycerol + H2O => CMP + 2 H+ + 1,2-ditetradec-7-enoyl-sn-glycerol 3-phosphate  (cytoplasm)
   Genes: OUM_RS07405

45. Phosphatidylglycerol synthase (n-C14:1) (PGSA141), EC 2.7.8.5
   CDP-1,2-ditetradec-7-enoylglycerol + Glycerol 3-phosphate => CMP + H+ + Phosphatidylglycerophosphate (ditetradec-7-enoyl, n-C14:1)  (cytoplasm)
   Genes: WP_000866197.1 or OUM_RS05005

46. phosphatidylglycerol phosphate phosphatase (n-C14:1) (PGPP141), EC 3.1.3.27
   H2O + Phosphatidylglycerophosphate (ditetradec-7-enoyl, n-C14:1) => Phosphatidylglycerol (ditetradec-7-enoyl, n-C14:1) + phosphate  (cytoplasm)
   Genes: OUM_RS06750 or WP_000357332.1

47. Phosphatidylserine syntase (n-C14:1) (PSSA141), EC 2.7.8.8
   CDP-1,2-ditetradec-7-enoylglycerol + L-serine => CMP + H+ + phosphatidylserine (ditetradec-7-enoyl, n-C14:1)  (cytoplasm)
   Genes: WP_001122199.1 or OUM_RS04700

48. Phosphatidylserine decarboxylase (n-C14:1) (PSD141), EC 4.1.1.65
   H+ + phosphatidylserine (ditetradec-7-enoyl, n-C14:1) => CO2 + phosphatidylethanolamine (ditetradec-7-enoyl, n-C14:1)  (cytoplasm)
   Genes: WP_000226192.1

49. glycerol-3-phosphate acyltransferase (C16:0) (G3PAT160), EC 2.3.1.15
   Glycerol 3-phosphate + Palmitoyl-ACP (n-C16:0ACP) => 1-hexadecanoyl-sn-glycerol 3-phosphate + acyl carrier protein  (cytoplasm)
   Genes: WP_001875945.1 or (OUM_RS10115 and OUM_RS03870)

50. palmitoyl-1-acylglycerol-3-phosphate O-acyltransferase (ACOAAGPAT160), EC 2.3.1.51
   1-hexadecanoyl-sn-glycerol 3-phosphate + Palmitoyl-CoA (n-C16:0CoA) => CoA + 1,2-dihexadecanoyl-sn-glycerol 3-phosphate  (cytoplasm)
   Genes: WP_000841633.1 or OUM_RS09380

51. CDP-diacylglycerol synthetase (n-C16:0) (DASYN160), EC 2.7.7.41
   CTP + H+ + 1,2-dihexadecanoyl-sn-glycerol 3-phosphate => CDP-1,2-dihexadecanoylglycerol + Diphosphate  (cytoplasm)
   Genes: WP_000656899.1 or OUM_RS03940

52. CDP-Diacylglycerol pyrophostatase (n-C16:0) (CDAPPA160), EC 3.6.1.26
   CDP-1,2-dihexadecanoylglycerol + H2O => CMP + 2 H+ + 1,2-dihexadecanoyl-sn-glycerol 3-phosphate  (cytoplasm)
   Genes: OUM_RS07405

53. Phosphatidylglycerol synthase (n-C16:0) (PGSA160), EC 2.7.8.5
   CDP-1,2-dihexadecanoylglycerol + Glycerol 3-phosphate => CMP + H+ + Phosphatidylglycerophosphate (dihexadecanoyl, n-C16:0)  (cytoplasm)
   Genes: WP_000866197.1 or OUM_RS05005

54. phosphatidylglycerol phosphate phosphatase (n-C16:0) (PGPP160), EC 3.1.3.27
   H2O + Phosphatidylglycerophosphate (dihexadecanoyl, n-C16:0) => Phosphatidylglycerol (dihexadecanoyl, n-C16:0) + phosphate  (cytoplasm)
   Genes: OUM_RS06750 or WP_000357332.1

55. Phosphatidylserine syntase (n-C16:0) (PSSA160), EC 2.7.8.8
   CDP-1,2-dihexadecanoylglycerol + L-serine => CMP + H+ + phosphatidylserine (dihexadecanoyl, n-C16:0)  (cytoplasm)
   Genes: WP_001122199.1 or OUM_RS04700

56. Phosphatidylserine decarboxylase (n-C16:0) (PSD160), EC 4.1.1.65
   H+ + phosphatidylserine (dihexadecanoyl, n-C16:0) => CO2 + phosphatidylethanolamine (dihexadecanoyl, n-C16:0)  (cytoplasm)
   Genes: WP_000226192.1

57. 1-hexadecanoyl-sn-glycerol 3-phosphate O-acyltransferase (n-C16:0) (AGPAT160), EC 2.3.1.51
   1-hexadecanoyl-sn-glycerol 3-phosphate + Palmitoyl-ACP (n-C16:0ACP) => acyl carrier protein + 1,2-dihexadecanoyl-sn-glycerol 3-phosphate  (cytoplasm)
   Genes: OUM_RS09380 or WP_000841633.1

58. glycerol-3-phosphate acyltransferase (C16:1) (G3PAT161), EC 2.3.1.15
   Glycerol 3-phosphate + cis-hexadec-9-enoyl-[acyl-carrier protein] (n-C16:1) => 1-hexadec-9-enoyl-sn-glycerol 3-phosphate + acyl carrier protein  (cytoplasm)
   Genes: WP_001875945.1 or (OUM_RS10115 and OUM_RS03870)

59. 1-hexadec-7-enoyl-sn-glycerol 3-phosphate O-acyltransferase (n-C16:1) (AGPAT161), EC 2.3.1.51
   1-hexadec-9-enoyl-sn-glycerol 3-phosphate + cis-hexadec-9-enoyl-[acyl-carrier protein] (n-C16:1) => acyl carrier protein + 1,2-dihexadec-9-enoyl-sn-glycerol 3-phosphate  (cytoplasm)
   Genes: WP_000841633.1 or OUM_RS09380

60. CDP-diacylglycerol synthetase (n-C16:1) (DASYN161), EC 2.7.7.41
   CTP + H+ + 1,2-dihexadec-9-enoyl-sn-glycerol 3-phosphate => CDP-1,2-dihexadec-9-enoylglycerol + Diphosphate  (cytoplasm)
   Genes: WP_000656899.1 or OUM_RS03940

61. CDP-Diacylglycerol pyrophostatase (n-C16:1) (CDAPPA161), EC 3.6.1.26
   CDP-1,2-dihexadec-9-enoylglycerol + H2O => CMP + 2 H+ + 1,2-dihexadec-9-enoyl-sn-glycerol 3-phosphate  (cytoplasm)
   Genes: OUM_RS07405

62. Phosphatidylglycerol synthase (n-C16:1) (PGSA161), EC 2.7.8.5
   CDP-1,2-dihexadec-9-enoylglycerol + Glycerol 3-phosphate => CMP + H+ + Phosphatidylglycerophosphate (dihexadec-9-enoyl, n-C16:1)  (cytoplasm)
   Genes: OUM_RS05005 or WP_000866197.1

63. phosphatidylglycerol phosphate phosphatase (n-C16:1) (PGPP161), EC 3.1.3.27
   H2O + Phosphatidylglycerophosphate (dihexadec-9-enoyl, n-C16:1) => Phosphatidylglycerol (dihexadec-9-enoyl, n-C16:1) + phosphate  (cytoplasm)
   Genes: WP_000357332.1 or OUM_RS06750

64. Phosphatidylserine syntase (n-C16:1) (PSSA161), EC 2.7.8.8
   CDP-1,2-dihexadec-9-enoylglycerol + L-serine => CMP + H+ + phosphatidylserine (dihexadec-9-enoyl, n-C16:1)  (cytoplasm)
   Genes: OUM_RS04700 or WP_001122199.1

65. Phosphatidylserine decarboxylase (n-C16:1) (PSD161), EC 4.1.1.65
   H+ + phosphatidylserine (dihexadec-9-enoyl, n-C16:1) => CO2 + phosphatidylethanolamine (dihexadec-9enoyl, n-C16:1)  (cytoplasm)
   Genes: WP_000226192.1

66. glycerol-3-phosphate acyltransferase (C18:0) (G3PAT180), EC 2.3.1.15
   Glycerol 3-phosphate + Octadecanoyl-ACP (n-C18:0ACP) => 1-octadecanoyl-sn-glycerol 3-phosphate + acyl carrier protein  (cytoplasm)
   Genes: WP_001875945.1 or (OUM_RS10115 and OUM_RS03870)

67. 1-octadecanoyl-sn-glycerol 3-phosphate O-acyltransferase (n-C18:0) (AGPAT180), EC 2.3.1.51
   1-octadecanoyl-sn-glycerol 3-phosphate + Octadecanoyl-ACP (n-C18:0ACP) => acyl carrier protein + 1,2-dioctadecanoyl-sn-glycerol 3-phosphate  (cytoplasm)
   Genes: WP_000841633.1 or OUM_RS09380

68. glycerol-3-phosphate acyltransferase (C18:1) (G3PAT181), EC 2.3.1.15
   Glycerol 3-phosphate + cis-octadec-11-enoyl-[acyl-carrier protein] (n-C18:1) => 1-octadec-11-enoyl-sn-glycerol 3-phosphate + acyl carrier protein  (cytoplasm)
   Genes: WP_001875945.1 or (OUM_RS03870 and OUM_RS10115)

69. 1-octadec-7-enoyl-sn-glycerol 3-phosphate O-acyltransferase (n-C18:1) (AGPAT181), EC 2.3.1.51
   1-octadec-11-enoyl-sn-glycerol 3-phosphate + cis-octadec-11-enoyl-[acyl-carrier protein] (n-C18:1) => acyl carrier protein + 1,2-dioctadec-11-enoyl-sn-glycerol 3-phosphate  (cytoplasm)
   Genes: WP_000841633.1 or OUM_RS09380

70. CDP-diacylglycerol synthetase (n-C18:1) (DASYN181), EC 2.7.7.41
   CTP + H+ + 1,2-dioctadec-11-enoyl-sn-glycerol 3-phosphate => CDP-1,2-dioctadec-11-enoylglycerol + Diphosphate  (cytoplasm)
   Genes: OUM_RS03940 or WP_000656899.1

71. CDP-Diacylglycerol pyrophostatase (n-C18:1) (CDAPPA181), EC 3.6.1.26
   CDP-1,2-dioctadec-11-enoylglycerol + H2O => CMP + 2 H+ + 1,2-dioctadec-11-enoyl-sn-glycerol 3-phosphate  (cytoplasm)
   Genes: OUM_RS07405

72. Phosphatidylglycerol synthase (n-C18:1) (PGSA181), EC 2.7.8.5
   CDP-1,2-dioctadec-11-enoylglycerol + Glycerol 3-phosphate => CMP + H+ + Phosphatidylglycerophosphate (dioctadec-11-enoyl, n-C18:1)  (cytoplasm)
   Genes: OUM_RS05005 or WP_000866197.1

73. phosphatidylglycerol phosphate phosphatase (n-C18:1) (PGPP181), EC 3.1.3.27
   H2O + Phosphatidylglycerophosphate (dioctadec-11-enoyl, n-C18:1) => Phosphatidylglycerol (dioctadec-11-enoyl, n-C18:1) + phosphate  (cytoplasm)
   Genes: OUM_RS06750 or WP_000357332.1

74. Phosphatidylserine syntase (n-C18:1) (PSSA181), EC 2.7.8.8
   CDP-1,2-dioctadec-11-enoylglycerol + L-serine => CMP + H+ + phosphatidylserine (dioctadec-11-enoyl, n-C18:1)  (cytoplasm)
   Genes: WP_001122199.1 or OUM_RS04700

75. Phosphatidylserine decarboxylase (n-C18:1) (PSD181), EC 4.1.1.65
   H+ + phosphatidylserine (dioctadec-11-enoyl, n-C18:1) => CO2 + phosphatidylethanolamine (dioctadec-11-enoyl, n-C18:1)  (cytoplasm)
   Genes: WP_000226192.1

76. anteisopentadecanoyl-glycerol-3-phosphate O-acyltransferase (G3PATAI15), EC 2.3.1.15
   fa4coa,Anteiso-C15:0 CoA Anteisopentadecanoyl-CoA + Glycerol 3-phosphate + H+ => 1-anteisopentadecanoyl-sn-glycerol 3-phosphate (12-methyl-tetradecanoyl, anteiso-C15) + CoA  (cytoplasm)
   Genes: WP_001875945.1 or (OUM_RS10115 and OUM_RS03870)

77. anteisopentadecanoyl-1-acylglycerol-3-phosphate O-acyltransferase (ACOAAGPATAI15), EC 2.3.1.51
   1-anteisopentadecanoyl-sn-glycerol 3-phosphate (12-methyl-tetradecanoyl, anteiso-C15) + fa4coa,Anteiso-C15:0 CoA Anteisopentadecanoyl-CoA => CoA + H+ + 1,2-dianteisopentadecanoyl-sn-glycerol 3-phosphate (12-methyl-tetradecanoyl, anteiso-C15)  (cytoplasm)
   Genes: OUM_RS09380 or WP_000841633.1

78. anteisopentadecanoyl-phosphatidate cytidylyltransferase (DASYNAI15), EC 2.7.7.41
   CTP + H+ + 1,2-dianteisopentadecanoyl-sn-glycerol 3-phosphate (12-methyl-tetradecanoyl, anteiso-C15) => CDP-1,2-dianteisopentadecanoylglycerol (12-methyl-tetradecanoyl, anteiso-C15) + Diphosphate  (cytoplasm)
   Genes: WP_000656899.1 or OUM_RS03940

79. anteisopentadecanoyl-CDPdiacylglycerolsn-glycerol-3-phosphate 3-phosphatidyltransferase (PGSAAI15), EC 2.7.8.5
   CDP-1,2-dianteisopentadecanoylglycerol (12-methyl-tetradecanoyl, anteiso-C15) + Glycerol 3-phosphate => CMP + H+ + Phosphatidylglycerophosphate (12-methyl-tetradecanoyl, anteiso-C15)  (cytoplasm)
   Genes: OUM_RS05005 or WP_000866197.1

80. anteisopentadecanoyl-Phosphatidylglycerophosphate phosphohydrolase (PGPPAI15), EC 3.1.3.27
   H2O + Phosphatidylglycerophosphate (12-methyl-tetradecanoyl, anteiso-C15) => Phosphatidylglycerol (12-methyl-tetradecanoyl, anteiso-C15) + phosphate  (cytoplasm)
   Genes: OUM_RS06750 or WP_000357332.1

81. anteisopentadecanoyl-CDPdiacylglycerol-serine O-phosphatidyltransferase (PSSAAI15), EC 2.7.8.8
   CDP-1,2-dianteisopentadecanoylglycerol (12-methyl-tetradecanoyl, anteiso-C15) + L-serine => CMP + H+ + Phosphatidylserine (12-methyl-tetradecanoyl, anteiso-C15)  (cytoplasm)
   Genes: OUM_RS04700 or WP_001122199.1

82. anteisopentadecanoyl-phosphatidylserine decarboxylase (PSDAI15), EC 4.1.1.65
   H+ + Phosphatidylserine (12-methyl-tetradecanoyl, anteiso-C15) => CO2 + Phosphatidylethanolamine (12-methyl-tetradecanoyl, anteiso-C15)  (cytoplasm)
   Genes: WP_000226192.1

83. anteisoheptadecanoyl-glycerol-3-phosphate O-acyltransferase (G3PATAI17), EC 2.3.1.15
   fa12coa,Anteiso-C17:0 CoA Anteisoheptadecanoyl-CoA + Glycerol 3-phosphate => 1-anteisoheptadecanoyl-sn-glycerol 3-phosphate (14-methyl-hexadecanoyl, anteiso-C17) + CoA  (cytoplasm)
   Genes: WP_001875945.1 or (OUM_RS10115 and OUM_RS03870)

84. anteisoheptadecanoyl-1-acylglycerol-3-phosphate O-acyltransferase (ACOAAGPATAI17), EC 2.3.1.51
   1-anteisoheptadecanoyl-sn-glycerol 3-phosphate (14-methyl-hexadecanoyl, anteiso-C17) + fa12coa,Anteiso-C17:0 CoA Anteisoheptadecanoyl-CoA => CoA + 1,2-dianteisoheptadecanoyl-sn-glycerol 3-phosphate (14-methyl-hexadecanoyl, anteiso-C17)  (cytoplasm)
   Genes: OUM_RS09380 or WP_000841633.1

85. anteisoheptadecanoyl-phosphatidate cytidylyltransferase (DASYNAI17), EC 2.7.7.41
   CTP + H+ + 1,2-dianteisoheptadecanoyl-sn-glycerol 3-phosphate (14-methyl-hexadecanoyl, anteiso-C17) => CDP-1,2-dianteisoheptadecanoylglycerol (14-methyl-hexadecanoyl, anteiso-C17) + Diphosphate  (cytoplasm)
   Genes: OUM_RS03940 or WP_000656899.1

86. anteisoheptadecanoyl-CDPdiacylglycerolsn-glycerol-3-phosphate 3-phosphatidyltransferase (PGSAAI17), EC 2.7.8.5
   CDP-1,2-dianteisoheptadecanoylglycerol (14-methyl-hexadecanoyl, anteiso-C17) + Glycerol 3-phosphate => CMP + H+ + Phosphatidylglycerophosphate (14-methyl-hexadecanoyl, anteiso-C17)  (cytoplasm)
   Genes: WP_000866197.1 or OUM_RS05005

87. anteisoheptadecanoyl-Phosphatidylglycerophosphate phosphohydrolase (PGPPAI17), EC 3.1.3.27
   H2O + Phosphatidylglycerophosphate (14-methyl-hexadecanoyl, anteiso-C17) => Phosphatidylglycerol (14-methyl-hexadecanoyl, anteiso-C17) + phosphate  (cytoplasm)
   Genes: WP_000357332.1 or OUM_RS06750

88. anteisoheptadecanoyl-CDPdiacylglycerol-serine O-phosphatidyltransferase (PSSAAI17), EC 2.7.8.8
   CDP-1,2-dianteisoheptadecanoylglycerol (14-methyl-hexadecanoyl, anteiso-C17) + L-serine => CMP + H+ + Phosphatidylserine (14-methyl-hexadecanoyl, anteiso-C17)  (cytoplasm)
   Genes: OUM_RS04700 or WP_001122199.1

89. anteisoheptadecanoyl-phosphatidylserine decarboxylase (PSDAI17), EC 4.1.1.65
   H+ + Phosphatidylserine (14-methyl-hexadecanoyl, anteiso-C17) => CO2 + Phosphatidylethanolamine (14-methyl-hexadecanoyl, anteiso-C17)  (cytoplasm)
   Genes: WP_000226192.1

90. isotetradecanoyl-glycerol-3-phosphate O-acyltransferase (G3PATI14), EC 2.3.1.15
   Glycerol 3-phosphate + H+ + fa1coa,Iso-C14:0 CoA Isotetradecanoyl-CoA => 1-isotetradecanoyl-sn-glycerol 3-phosphate (12-methyl-tridecanoyl, iso-C14) + CoA  (cytoplasm)
   Genes: WP_001875945.1 or (OUM_RS03870 and OUM_RS10115)

91. isotetradecanoyl-1-acylglycerol-3-phosphate O-acyltransferase (ACOAAGPATI14), EC 2.3.1.51
   1-isotetradecanoyl-sn-glycerol 3-phosphate (12-methyl-tridecanoyl, iso-C14) + fa1coa,Iso-C14:0 CoA Isotetradecanoyl-CoA => CoA + H+ + 1,2-diisotetradecanoyl-sn-glycerol 3-phosphate (12-methyl-tridecanoyl, iso-C14)  (cytoplasm)
   Genes: WP_000841633.1 or OUM_RS09380

92. isotetradecanoyl-phosphatidate cytidylyltransferase (DASYNI14), EC 2.7.7.41
   CTP + H+ + 1,2-diisotetradecanoyl-sn-glycerol 3-phosphate (12-methyl-tridecanoyl, iso-C14) => CDP-1,2-diisotetradecanoylglycerol (12-methyl-tridecanoyl, iso-C14) + Diphosphate  (cytoplasm)
   Genes: WP_000656899.1 or OUM_RS03940

93. isotetradecanoyl-CDPdiacylglycerolsn-glycerol-3-phosphate 3-phosphatidyltransferase (PGSAI14), EC 2.7.8.5
   CDP-1,2-diisotetradecanoylglycerol (12-methyl-tridecanoyl, iso-C14) + Glycerol 3-phosphate => CMP + H+ + Phosphatidylglycerophosphate (12-methyltridecanoyl, iso-C14)  (cytoplasm)
   Genes: WP_000866197.1 or OUM_RS05005

94. isotetradecanoyl-Phosphatidylglycerophosphate phosphohydrolase (PGPPI14), EC 3.1.3.27
   H2O + Phosphatidylglycerophosphate (12-methyltridecanoyl, iso-C14) => Phosphatidylglycerol (12-methyltridecanoyl, iso-C14) + phosphate  (cytoplasm)
   Genes: WP_000357332.1 or OUM_RS06750

95. isotetradecanoyl-CDPdiacylglycerol-serine O-phosphatidyltransferase (PSSAI14), EC 2.7.8.8
   CDP-1,2-diisotetradecanoylglycerol (12-methyl-tridecanoyl, iso-C14) + L-serine => CMP + H+ + Phosphatidylserine (12-methyl-tridecanoyl, iso-C14)  (cytoplasm)
   Genes: WP_001122199.1 or OUM_RS04700

96. isotetradecanoyl-phosphatidylserine decarboxylase (PSDI14), EC 4.1.1.65
   H+ + Phosphatidylserine (12-methyl-tridecanoyl, iso-C14) => CO2 + Phosphatidylethanolamine (12-methyl-tridecanoyl, iso-C14)  (cytoplasm)
   Genes: WP_000226192.1

97. isopentadecanoyl-glycerol-3-phosphate O-acyltransferase (G3PATI15), EC 2.3.1.15
   Glycerol 3-phosphate + H+ + fa3coa,Iso-C15:0 CoA Isopentadecanoyl-CoA => 1-isopentadecanoyl-sn-glycerol 3-phosphate (13-methyl-tetradecanoyl, iso-C15) + CoA  (cytoplasm)
   Genes: WP_001875945.1 or (OUM_RS10115 and OUM_RS03870)

98. isopentadecanoyl-1-acylglycerol-3-phosphate O-acyltransferase (ACOAAGPATI15), EC 2.3.1.51
   1-isopentadecanoyl-sn-glycerol 3-phosphate (13-methyl-tetradecanoyl, iso-C15) + fa3coa,Iso-C15:0 CoA Isopentadecanoyl-CoA => CoA + H+ + 1,2-diisopentadecanoyl-sn-glycerol 3-phosphate (13-methyl-tetradecanoyl, iso-C15)  (cytoplasm)
   Genes: OUM_RS09380 or WP_000841633.1

99. isopentadecanoyl-phosphatidate cytidylyltransferase (DASYNI15), EC 2.7.7.41
   CTP + H+ + 1,2-diisopentadecanoyl-sn-glycerol 3-phosphate (13-methyl-tetradecanoyl, iso-C15) => CDP-1,2-diisopentadecanoylglycerol (13-methyl-tetradecanoyl, iso-C15) + Diphosphate  (cytoplasm)
   Genes: OUM_RS03940 or WP_000656899.1

100. isopentadecanoyl-CDPdiacylglycerolsn-glycerol-3-phosphate 3-phosphatidyltransferase (PGSAI15), EC 2.7.8.5
   CDP-1,2-diisopentadecanoylglycerol (13-methyl-tetradecanoyl, iso-C15) + Glycerol 3-phosphate => CMP + H+ + Phosphatidylglycerophosphate (13-methyltetradecanoyl, iso-C15)  (cytoplasm)
   Genes: OUM_RS05005 or WP_000866197.1

101. isopentadecanoyl-Phosphatidylglycerophosphate phosphohydrolase (PGPPI15), EC 3.1.3.27
   H2O + Phosphatidylglycerophosphate (13-methyltetradecanoyl, iso-C15) => Phosphatidylglycerol (13-methyltetradecanoyl, iso-C15) + phosphate  (cytoplasm)
   Genes: WP_000357332.1 or OUM_RS06750

102. isopentadecanoyl-CDPdiacylglycerol-serine O-phosphatidyltransferase (PSSAI15), EC 2.7.8.8
   CDP-1,2-diisopentadecanoylglycerol (13-methyl-tetradecanoyl, iso-C15) + L-serine => CMP + H+ + Phosphatidylserine (13-methyl-tetradecanoyl, iso-C15)  (cytoplasm)
   Genes: OUM_RS04700 or WP_001122199.1

103. isopentadecanoyl-phosphatidylserine decarboxylase (PSDI15), EC 4.1.1.65
   H+ + Phosphatidylserine (13-methyl-tetradecanoyl, iso-C15) => CO2 + Phosphatidylethanolamine (13-methyl-tetradecanoyl, iso-C15)  (cytoplasm)
   Genes: WP_000226192.1

104. isohexadecanoyl-glycerol-3-phosphate O-acyltransferase (G3PATI16), EC 2.3.1.15
   Glycerol 3-phosphate + H+ + fa6coa,Iso-C16:0 CoA Isohexadecanoyl-CoA => 1-isohexadecanoyl-sn-glycerol 3-phosphate (14-methyl-pentadecanoyl, iso-C16) + CoA  (cytoplasm)
   Genes: WP_001875945.1 or (OUM_RS10115 and OUM_RS03870)

105. isohexadecanoyl-1-acylglycerol-3-phosphate O-acyltransferase (ACOAAGPATI16), EC 2.3.1.51
   1-isohexadecanoyl-sn-glycerol 3-phosphate (14-methyl-pentadecanoyl, iso-C16) + fa6coa,Iso-C16:0 CoA Isohexadecanoyl-CoA => CoA + H+ + 1,2-diisohexadecanoyl-sn-glycerol 3-phosphate (14-methyl-pentadecanoyl, iso-C16)  (cytoplasm)
   Genes: OUM_RS09380 or WP_000841633.1

106. isohexadecanoyl-phosphatidate cytidylyltransferase (DASYNI16), EC 2.7.7.41
   CTP + H+ + 1,2-diisohexadecanoyl-sn-glycerol 3-phosphate (14-methyl-pentadecanoyl, iso-C16) => CDP-1,2-diisohexadecanoylglycerol (14-methyl-pentadecanoyl, iso-C16) + Diphosphate  (cytoplasm)
   Genes: WP_000656899.1 or OUM_RS03940

107. isohexadecanoyl-CDPdiacylglycerolsn-glycerol-3-phosphate 3-phosphatidyltransferase (PGSAI16), EC 2.7.8.5
   CDP-1,2-diisohexadecanoylglycerol (14-methyl-pentadecanoyl, iso-C16) + Glycerol 3-phosphate => CMP + H+ + Phosphatidylglycerophosphate (14-methylpentadecanoyl, iso-C16)  (cytoplasm)
   Genes: OUM_RS05005 or WP_000866197.1

108. isohexadecanoyl-Phosphatidylglycerophosphate phosphohydrolase (PGPPI16), EC 3.1.3.27
   H2O + Phosphatidylglycerophosphate (14-methylpentadecanoyl, iso-C16) => Phosphatidylglycerol (14-methylpentadecanoyl, iso-C16) + phosphate  (cytoplasm)
   Genes: WP_000357332.1 or OUM_RS06750

109. isohexadecanoyl-CDPdiacylglycerol-serine O-phosphatidyltransferase (PSSAI16), EC 2.7.8.8
   CDP-1,2-diisohexadecanoylglycerol (14-methyl-pentadecanoyl, iso-C16) + L-serine => CMP + H+ + Phosphatidylserine (14-methyl-pentadecanoyl, iso-C16)  (cytoplasm)
   Genes: WP_001122199.1 or OUM_RS04700

110. isohexadecanoyl-phosphatidylserine decarboxylase (PSDI16), EC 4.1.1.65
   H+ + Phosphatidylserine (14-methyl-pentadecanoyl, iso-C16) => CO2 + Phosphatidylethanolamine (14-methyl-pentadecanoyl, iso-C16)  (cytoplasm)
   Genes: WP_000226192.1

111. isoheptadecanoyl-glycerol-3-phosphate O-acyltransferase (G3PATI17), EC 2.3.1.15
   Glycerol 3-phosphate + fa11coa, Iso-C17:0 CoA Isoheptadecanoyl-CoA => 1-isoheptadecanoyl-sn-glycerol 3-phosphate (15-methyl-hexadecanoyl, iso-C17) + CoA  (cytoplasm)
   Genes: WP_001875945.1 or (OUM_RS10115 and OUM_RS03870)

112. isoheptadecanoyl-1-acylglycerol-3-phosphate O-acyltransferase (ACOAAGPATI17), EC 2.3.1.51
   1-isoheptadecanoyl-sn-glycerol 3-phosphate (15-methyl-hexadecanoyl, iso-C17) + fa11coa, Iso-C17:0 CoA Isoheptadecanoyl-CoA => CoA + 1,2-diisoheptadecanoyl-sn-glycerol 3-phosphate (15-methyl-hexadecanoyl, iso-C17)  (cytoplasm)
   Genes: OUM_RS09380 or WP_000841633.1

113. isoheptadecanoyl-phosphatidate cytidylyltransferase (DASYNI17), EC 2.7.7.41
   CTP + H+ + 1,2-diisoheptadecanoyl-sn-glycerol 3-phosphate (15-methyl-hexadecanoyl, iso-C17) => CDP-1,2-diisoheptadecanoylglycerol (15-methyl-hexadecanoyl, iso-C17) + Diphosphate  (cytoplasm)
   Genes: WP_000656899.1 or OUM_RS03940

114. isoheptadecanoyl-CDPdiacylglycerolsn-glycerol-3-phosphate 3-phosphatidyltransferase (PGSAI17), EC 2.7.8.5
   CDP-1,2-diisoheptadecanoylglycerol (15-methyl-hexadecanoyl, iso-C17) + Glycerol 3-phosphate => CMP + H+ + Phosphatidylglycerophosphate (15-methyl-hexadecanoyl, iso-C17)  (cytoplasm)
   Genes: OUM_RS05005 or WP_000866197.1

115. isoheptadecanoyl-Phosphatidylglycerophosphate phosphohydrolase (PGPPI17), EC 3.1.3.27
   H2O + Phosphatidylglycerophosphate (15-methyl-hexadecanoyl, iso-C17) => Phosphatidylglycerol (15-methyl-hexadecanoyl, iso-C17) + phosphate  (cytoplasm)
   Genes: WP_000357332.1 or OUM_RS06750

116. isoheptadecanoyl-CDPdiacylglycerol-serine O-phosphatidyltransferase (PSSAI17), EC 2.7.8.8
   CDP-1,2-diisoheptadecanoylglycerol (15-methyl-hexadecanoyl, iso-C17) + L-serine => CMP + H+ + Phosphatidylserine (15-methyl-hexadecanoyl, iso-C17)  (cytoplasm)
   Genes: OUM_RS04700 or WP_001122199.1

117. isoheptadecanoyl-phosphatidylserine decarboxylase (PSDI17), EC 4.1.1.65
   H+ + Phosphatidylserine (15-methyl-hexadecanoyl, iso-C17) => CO2 + Phosphatidylethanolamine (15-methyl-hexadecanoyl, iso-C17)  (cytoplasm)
   Genes: WP_000226192.1

118. Glycerol-3-Phosphate Dehydrogenase (NAD) (G3PD1), EC 1.1.1.94
   Glycerol 3-phosphate + NAD+ <=> Dihydroxyacetone phosphate + H+ + NADH  (cytoplasm)
   Genes: OUM_RS07840 or OUM_RS07840

119. glycerol-3-phosphate dehydrogenase (NADP) (G3PD2), EC 1.1.1.94
   Glycerol 3-phosphate + NADP+ => Dihydroxyacetone phosphate + H+ + NADPH  (cytoplasm)
   Genes: OUM_RS07840 or OUM_RS07840

120. Phosphatidylserine syntase (n-C18:0) (PSSA180), EC 2.7.8.8
   CDP-1,2-dioctadecanoylglycerol + L-serine => CMP + H+ + phosphatidylserine (dioctadecanoyl, n-C18:0)  (cytoplasm)
   Genes: WP_001122199.1 or OUM_RS04700

121. Phosphatidylserine decarboxylase (n-C18:0) (PSD180), EC 4.1.1.65
   H+ + phosphatidylserine (dioctadecanoyl, n-C18:0) => CO2 + phosphatidylethanolamine (dioctadecanoyl, n-C18:0)  (cytoplasm)
   Genes: WP_000226192.1

122. N-Acyl-L-amino-acid amidohydrolase (ALAAH)
   N-Acyl-L-amino acid + H2O <=> R total + H+ + L-2-Amino acid  (cytoplasm)
   Genes: WP_000339177.1

123. 6-carboxyhexanoate-CoA ligase (CHCOAL), EC 6.2.1.14
   ATP + CoA + Pimelate => AMP + Pimeloyl-CoA + Diphosphate  (cytoplasm)

124. Choline dehydrogenase (NADP) (CHOLDH)
   Choline + NADP+ <=> betaine aldehyde + H+ + NADPH  (cytoplasm)
   Genes: OUM_RS05260

125. diacylglycerol kinase (n-C12:0) (DAGK120), EC 2.7.1.107
   1,2-Diacyl-sn-glycerol (didodecanoyl, n-C12:0) + ATP => ADP + H+ + 1,2-didodecanoyl-sn-glycerol 3-phosphate  (cytoplasm)
   Genes: OUM_RS06575 or WP_001279243.1

126. diacylglycerol kinase (n-C14:0) (DAGK140), EC 2.7.1.107
   1,2-Diacyl-sn-glycerol (ditetradecanoyl, n-C14:0) + ATP => ADP + H+ + 1,2-ditetradecanoyl-sn-glycerol 3-phosphate  (cytoplasm)
   Genes: WP_001279243.1 or OUM_RS06575

127. diacylglycerol kinase (n-C14:1) (DAGK141), EC 2.7.1.107
   1,2-Diacyl-sn-glycerol (ditetradec-7-enoyl, n-C14:1) + ATP => ADP + H+ + 1,2-ditetradec-7-enoyl-sn-glycerol 3-phosphate  (cytoplasm)
   Genes: WP_001279243.1 or OUM_RS06575

128. diacylglycerol kinase (n-C16:0) (DAGK160), EC 2.7.1.107
   1,2-Diacyl-sn-glycerol (dihexadecanoyl, n-C16:0) + ATP => ADP + H+ + 1,2-dihexadecanoyl-sn-glycerol 3-phosphate  (cytoplasm)
   Genes: OUM_RS06575 or WP_001279243.1

129. diacylglycerol kinase (n-C16:1) (DAGK161), EC 2.7.1.107
   1,2-Diacyl-sn-glycerol (dihexadec-9-enoyl, n-C16:1) + ATP => ADP + H+ + 1,2-dihexadec-9-enoyl-sn-glycerol 3-phosphate  (cytoplasm)
   Genes: WP_001279243.1 or OUM_RS06575

130. diacylglycerol kinase (n-C18:0) (DAGK180), EC 2.7.1.107
   1,2-Diacyl-sn-glycerol (dioctadecanoyl, n-C18:0) + ATP => ADP + H+ + 1,2-dioctadecanoyl-sn-glycerol 3-phosphate  (cytoplasm)
   Genes: OUM_RS06575 or WP_001279243.1

131. diacylglycerol kinase (n-C18:1) (DAGK181), EC 2.7.1.107
   1,2-Diacyl-sn-glycerol (dioctadec-11-enoyl, n-C18:1) + ATP => ADP + H+ + 1,2-dioctadec-11-enoyl-sn-glycerol 3-phosphate  (cytoplasm)
   Genes: WP_001279243.1 or OUM_RS06575

132. Ethanolamine-Phosphate Cytidylyltransferase (EPCTX), EC 2.7.7.14
   (2-Aminoethyl)phosphonate + CTP + H+ => CMP-2-aminoethylphosphonate + Diphosphate  (cytoplasm)
   Genes: OUM_RS09320

133. Phosphatidylcholine:Sterol O-Acyltransferase (HMR_0634), EC 2.3.1.43
   cholesterol + Phosphatidylcholine => lysophosphatidylcholine + cholesterol ester  (cytoplasm)
   Genes: OUM_RS06095 or WP_000491932.1

134. Lysolecithin 2,3-acylmutase (LPCHOL23AM)
   2-Acyl-Sn-Glycero-3-Phosphocholine <=> lysophosphatidylcholine  (cytoplasm)
   Genes: OUM_RS03265 or OUM_RS09040 or WP_000688467.1

135. anteisoheptadecanoyl-Diacylglycerol kinase (IAHDGK), EC 2.7.1.107
   1,2-Dianteisoheptadecanoyl-sn-glycerol + ATP => ADP + H+ + 1,2-dianteisoheptadecanoyl-sn-glycerol 3-phosphate (14-methyl-hexadecanoyl, anteiso-C17)  (cytoplasm)
   Genes: WP_001279243.1 or OUM_RS06575

136. anteisopentadecanoyl-Diacylglycerol kinase (IAPDGK), EC 2.7.1.107
   1,2-Dianteisopentadecanoyl-sn-glycerol + ATP => ADP + H+ + 1,2-dianteisopentadecanoyl-sn-glycerol 3-phosphate (12-methyl-tetradecanoyl, anteiso-C15)  (cytoplasm)
   Genes: WP_001279243.1 or OUM_RS06575

137. isoheptadecanoyl-Diacylglycerol kinase (IHDGK), EC 2.7.1.107
   1,2-Diisoheptadecanoyl-sn-glycerol + ATP => ADP + H+ + 1,2-diisoheptadecanoyl-sn-glycerol 3-phosphate (15-methyl-hexadecanoyl, iso-C17)  (cytoplasm)
   Genes: OUM_RS06575 or WP_001279243.1

138. isohexadecanoyl-Diacylglycerol kinase (IHXDGK), EC 2.7.1.107
   1,2-Diisohexadecanoyl-sn-glycerol + ATP => ADP + H+ + 1,2-diisohexadecanoyl-sn-glycerol 3-phosphate (14-methyl-pentadecanoyl, iso-C16)  (cytoplasm)
   Genes: OUM_RS06575 or WP_001279243.1

139. isopentadecanoyl-Diacylglycerol kinase (IPDGK), EC 2.7.1.107
   1,2-Diisopentadecanoyl-sn-glycerol + ATP => ADP + H+ + 1,2-diisopentadecanoyl-sn-glycerol 3-phosphate (13-methyl-tetradecanoyl, iso-C15)  (cytoplasm)
   Genes: OUM_RS06575 or WP_001279243.1

140. isotetradecanoyl-Diacylglycerol kinase (ITDGK), EC 2.7.1.107
   1,2-Diisotetradecanoyl-sn-glycerol + ATP => ADP + H+ + 1,2-diisotetradecanoyl-sn-glycerol 3-phosphate (12-methyl-tridecanoyl, iso-C14)  (cytoplasm)
   Genes: WP_001279243.1 or OUM_RS06575

141. CTP:N-methylethanolamine-phosphate cytidylyltransferase (MEAPCT)
   N-methylethanolaminium phosphate(1-) + CTP + H+ <=> CDP-N-methylethanolamine + Diphosphate  (cytoplasm)
   Genes: OUM_RS04990

142. Phosphoethanolamine Cytidyltransferase (PETHCT), EC 2.7.7.14
   CTP + O-phosphonatoethanaminium(1-) + H+ => CDP-ethanolamine(1-) + Diphosphate  (cytoplasm)
   Genes: OUM_RS09320

143. Alkyl Acylglycerol Phosphoethanolamine Transferase (AGLPET)
   1-alkyl 2-acylglycerol + CDP-ethanolamine(1-) + H+ => 1-alkyl 2-acylglycerol 3-phosphoethanolamine + CMP + H2O  (cytoplasm)
   Genes: WP_000967179.1 or OUM_RS05725

Genes: OUM_RS03345, WP_001200481.1, WP_000841633.1, OUM_RS09380, WP_000967179.1, OUM_RS05725, WP_000339177.1, OUM_RS07405, OUM_RS05260, OUM_RS06575, WP_001279243.1, WP_000656899.1, OUM_RS03940, OUM_RS09320, WP_001875945.1, OUM_RS10115, OUM_RS03870, OUM_RS07840, OUM_RS06095, WP_000491932.1, OUM_RS03265, OUM_RS09040, WP_000688467.1, OUM_RS04990, WP_000357332.1, OUM_RS06750, OUM_RS05005, WP_000866197.1, WP_000226192.1, WP_001122199.1, OUM_RS04700